One subsystem of 1262796.0 (lanl/friendlyNets), a genome-scale metabolic model of Clostridium sp. CAG:343: 4 reactions and 4 genes.
The model file names no subsystems; reactions are grouped by the subsystem or pathway that their identifiers have in BiGG, VMH, KEGG or MetaCyc, so a group may be only a fragment of its pathway.

1. Sedoheptulose-7-phosphate:D-glyceraldehyde-3-phosphate glycolaldehyde transferase, EC 2.2.1.1
   Sedoheptulose7-phosphate + Glyceraldehyde3-phosphate <-> ribose-5-phosphate + D-Xylulose5-phosphate  (cytosol)
   Genes: CDC05818.1 or CDC05817.1

2. D-ribose-5-phosphate aldose-ketose-isomerase, EC 5.3.1.6
   ribose-5-phosphate <-> D-Ribulose5-phosphate  (cytosol)
   Genes: CDC06363.1

3. D-Ribulose-5-phosphate 3-epimerase, EC 5.1.3.1
   D-Ribulose5-phosphate <-> D-Xylulose5-phosphate  (cytosol)
   Genes: CDC07415.1

4. ATP:D-ribose-5-phosphate diphosphotransferase, EC 2.7.6.1
   ATP + ribose-5-phosphate -> AMP + H+ + PRPP  (cytosol)

Subsystem: Pentose phosphate pathway